DatasetS2_GS_v3 (QCSB/FEM_GEM): Nucleotide Salvage Pathway
Organism: Geobacter sulfurreducens PCA
34 reactions and 14 genes.
The model file names no subsystems; reactions are grouped by the subsystem or pathway that their identifiers have in BiGG, VMH, KEGG or MetaCyc, so a group may be only a fragment of its pathway.

- ATP + AMP <=> 2 ADP in the cytosol. adenylate kinase (EC 2.7.4.3), encoded by GSU2836.
- AMP + GTP <=> ADP + GDP in the cytosol. guanylate kinase (aMP:gTP) (EC 2.7.4.10, 2.7.4.4), no gene assigned.
- ATP + CMP <=> ADP + CDP in the cytosol. cytidylate kinase (CMP) (EC 2.7.4.14, 2.7.4.25), encoded by GSU2605.
- ATP + CDP <=> ADP + CTP in the cytosol. nucleoside-diphosphate kinase (ATP:CDP) (EC 2.7.4.6), encoded by GSU1110.
- H2O + CTP => H+ + Diphosphate + CMP in the cytosol. Nucleoside triphosphate pyrophosphorylase (ctp) (EC 3.6.1.65, 3.6.1.8, 3.6.1.9), no gene assigned.
- Reduced thioredoxin + CDP => H2O + Oxidized thioredoxin + dCDP in the cytosol. ribonucleoside-diphosphate reductase (CDP) (EC 1.17.4.1), encoded by GSU1532 or GSU1871 or GSU2157.
- ATP + dCMP <=> ADP + dCDP in the cytosol. cytidylate kinase (dCMP) (EC 2.7.4.13, 2.7.4.14, 2.7.4.25), encoded by GSU2605.
- ATP + dCDP <=> ADP + dCTP in the cytosol. nucleoside-diphosphate kinase (ATP:dCDP) (EC 2.7.4.6), encoded by GSU1110.
- H2O + dCTP => H+ + Diphosphate + dCMP in the cytosol. dCTP diphosphatase (EC 3.6.1.12, 3.6.1.65, 3.6.1.9), no gene assigned.
- ATP + GDP <=> ADP + GTP in the cytosol. nucleoside-diphosphate kinase (ATP:GDP) (EC 2.7.4.6), encoded by GSU1110.
- ATP + UDP <=> ADP + UTP in the cytosol. nucleoside-diphosphate kinase (ATP:UDP) (EC 2.7.4.6), encoded by GSU1110.
- H2O + UTP => H+ + Diphosphate + UMP in the cytosol. Nucleoside triphosphate pyrophosphorylase (utp) (EC 3.6.1.8, 3.6.1.9), no gene assigned.
- ATP + Adenosine => H+ + ADP + AMP in the cytosol. adenosine kinase (EC 2.7.1.20, 2.7.1.74), no gene assigned.
- 5-Phospho-alpha-D-ribose 1-diphosphate + Adenine => AMP + Diphosphate in the cytosol. adenine phosphoribosyltransferase (EC 2.4.2.7, 2.4.2.8), encoded by GSU1526.
- 5-Phospho-alpha-D-ribose 1-diphosphate + Hypoxanthine => Diphosphate + IMP in the cytosol. hypoxanthine phosphoribosyltransferase (Hypoxanthine) (EC 2.4.2.8), encoded by GSU1017.
- H2O + GTP => H+ + Diphosphate + GMP in the cytosol. Nucleoside triphosphate pyrophosphorylase (gtp) (EC 3.6.1.-, 3.6.1.8, 3.6.1.9), no gene assigned.
- ATP + GMP <=> ADP + GDP in the cytosol. guanylate kinase (GMP:ATP) (EC 2.7.4.8), encoded by GSU2238.
- H2O + ATP => H+ + AMP + Diphosphate in the cytosol. Nucleoside triphosphate pyrophosphorylase (atp) (EC 3.6.1.8, 3.6.1.9), no gene assigned.
- ADP + Reduced thioredoxin => H2O + Oxidized thioredoxin + dADP in the cytosol. ribonucleoside-diphosphate reductase (ADP) (EC 1.17.4.1), encoded by GSU1532 or GSU1871 or GSU2157.
- ATP + dAMP <=> ADP + dADP in the cytosol. deoxyadenylate kinase (EC 2.7.4.11, 2.7.4.13, 2.7.4.3), encoded by GSU2836.
- ATP + dADP <=> ADP + dATP in the cytosol. nucleoside-diphosphate kinase (ATP:dADP) (EC 2.7.4.6), encoded by GSU1110.
- H2O + dATP => H+ + Diphosphate + dAMP in the cytosol. Nucleoside triphosphate pyrophosphorylase (datp) (EC 3.6.1.19, 3.6.1.9), no gene assigned.
- GDP + Reduced thioredoxin => H2O + Oxidized thioredoxin + dGDP in the cytosol. ribonucleoside-diphosphate reductase (GDP) (EC 1.17.4.1), encoded by GSU1532 or GSU1871 or GSU2157.
- ATP + dGMP <=> ADP + dGDP in the cytosol. deoxyguanylate kinase (dGMP:ATP) (EC 2.7.4.12, 2.7.4.13, 2.7.4.8), encoded by GSU2238.
- ATP + dGDP <=> ADP + dGTP in the cytosol. nucleoside-diphosphate kinase (ATP:dGDP) (EC 2.7.4.6), encoded by GSU1110.
- H2O + dGTP => H+ + Diphosphate + dGMP in the cytosol. Nucleoside triphosphate pyrophosphorylase (dgtp) (EC 3.6.1.-, 3.6.1.19, 3.6.1.9), no gene assigned.
- Reduced thioredoxin + UDP => H2O + Oxidized thioredoxin + dUDP in the cytosol. ribonucleoside-diphosphate reductase (UDP) (EC 1.17.4.1), encoded by GSU1532 or GSU1871 or GSU2157.
- ATP + dUDP <=> ADP + dUTP in the cytosol. nucleoside-diphosphate kinase (ATP:dUDP) (EC 2.7.4.6), encoded by GSU1110.
- H2O + dUTP => H+ + Diphosphate + dUMP in the cytosol. dUTP diphosphatase (EC 3.6.1.-, 3.6.1.23, 3.6.1.9), encoded by GSU1595.
- 5,10-Methylenetetrahydrofolate + dUMP => 7,8-Dihydrofolate + dTMP in the cytosol. thymidylate synthase (EC 2.1.1.45), encoded by GSU3106.
- ATP + dTMP <=> ADP + dTDP in the cytosol. dTMP kinase (EC 2.7.4.12, 2.7.4.13, 2.7.4.9), encoded by GSU3301 or GSU2229.
- ATP + dTDP <=> ADP + dTTP in the cytosol. nucleoside-diphosphate kinase (ATP:dTDP) (EC 2.7.4.6), encoded by GSU1110.
- H2O + dTTP => H+ + Diphosphate + dTMP in the cytosol. Nucleoside triphosphate pyrophosphorylase (dttp) (EC 3.6.1.19, 3.6.1.9), no gene assigned.
- 5-Phospho-alpha-D-ribose 1-diphosphate + Uracil => Diphosphate + UMP in the cytosol. uracil phosphoribosyltransferase (EC 2.4.2.9), encoded by GSU0933.

Genes: GSU2836, GSU2605, GSU2238, GSU3301, GSU2229, GSU1110, GSU1526, GSU1595, GSU1017, GSU1532, GSU1871, GSU2157, GSU3106, GSU0933